Streptomycin biosynthesis - Natrarchaeobaculum sulfurireducens AArc1
KEGG pathway nan00521
Organism: Natrarchaeobaculum sulfurireducens AArc1 (Prokaryotes > Archaea > Methanobacteriota > Natrarchaeobaculum)
The steps and any description are KEGG's general ones. This genome's genes are matched to them by orthology.
Class: Metabolism > Biosynthesis of other secondary metabolites

Streptomycin is an aminocyclitol-aminoglycoside antibiotic produced by Streptomyces griseus. Streptomycin consists of aminocyclitol (streptidine), 6-deoxyhexose (streptose), and N-methyl-L-glucosamine moieties, which are formed by independent biosynthetic pathways. All of the moieties are derived from D-glucose. The streptidine moiety is synthesized via myo-inositol, which is then oxidized at C-1 and transaminated to give scyllo-inosamine. After phosphorylation, the compound is transamidinated by arginine. The same procedure is repeated at the C-3 position. The streptose moiety is made from D-glucose via a dTDP-glucose pathway. The exact biosynthetic route for the N-methyl-L-glucosamine moiety is unknown, though the biosynthetic gene cluster have been proposed.

Reactions
  D-Glucose 1-phosphate => dTDP-glucose. dTTP + D-Glucose 1-phosphate <=> Diphosphate + dTDP-glucose (R02328, EC 2.7.7.24). Catalysed by glucose-1-phosphate thymidylyltransferase: AArc1_0843, AArc1_1389, AArc1_2799; UDP-N-acetylglucosamine diphosphorylase / glucose-1-phosphate thymidylyltransferase / UDP-N-acetylgalactosamine diphosphorylase / glucosamine-1-phosphate N-acetyltransferase / galactosamine-1-phosphate N-acetyltransferase: AArc1_2346.
  D-Glucose 1-phosphate <=> D-Glucose 6-phosphate (R08639, EC 5.4.2.2). Catalysed by phosphomannomutase / phosphoglucomutase: AArc1_0373.
  1D-myo-Inositol 3-phosphate => myo-Inositol. 1D-myo-Inositol 3-phosphate + H2O <=> myo-Inositol + Orthophosphate (R01187, EC 3.1.3.25). Catalysed by myo-inositol-1(or 4)-monophosphatase: AArc1_0674, AArc1_1345.
  myo-Inositol => 2,4,6/3,5-Pentahydroxycyclohexanone. myo-Inositol + NAD+ <=> 2,4,6/3,5-Pentahydroxycyclohexanone + NADH + H+ (R01183, EC 1.1.1.18). Catalysed by myo-inositol 2-dehydrogenase / D-chiro-inositol 1-dehydrogenase: AArc1_2368.
  D-Glucose => D-Glucose 6-phosphate. ATP + D-Glucose <=> ADP + D-Glucose 6-phosphate (R00299, EC 2.7.1.2). Catalysed by glucokinase: AArc1_1899.
